AGORA2 Salmonella enterica subsp enterica serovar Agona str 55 U 08: Others
Organism: Salmonella enterica subsp enterica serovar Agona str 55 U 08
7 reactions and 10 genes.

- L-Carnitinyl-CoA <=> crotonobetainyl-CoA + H2O in the cytosol. Carnityl-CoA dehydratse (EC 4.2.1.149), encoded by WP_000004376.1 or SA55_RS11675.
- 2,3-Dihydroxybenzoate + ATP + H+ => (2,3-Dihydroxybenzoyl)adenylate + Diphosphate in the cytosol. 2,3-dihydroxybenzoate adenylate synthase (EC 2.7.7.58), encoded by SA55_RS09385.
- L-Arginyl-Protein + H2O + H+ <=> Ammonium + Protein L-citrulline in the cytosol. Protein arginine iminohydrolase, encoded by SA55_RS09040.
- NADP+ + Protein dithiol <=> H+ + NADPH + Protein disulfide in the cytosol. NADPH protein-disulfide oxidoreductase, encoded by SA55_RS12700.
- Ubiquinone-8 + Tricarballylate => cis-Aconitate + Ubiquinol-8 in the cytosol. Tricarballylate oxidase, encoded by SA55_RS07845 and SA55_RS07850.
- ATP + Dephospho-CoA + H+ <=> Adenine + 2-(5-triphosphoribosyl)-3-dephospho-CoA in the cytosol. triphosphoribosyl-dephospho-CoA synthase, encoded by WP_000706208.1 or SA55_RS15275.
- H2O + Peptide-L-methionine + Oxidized thioredoxin <=> Peptide-L-methionine (R)-S-oxide + Reduced thioredoxin in the cytosol. Peptide-methionine thioredoxin-disulfide S-oxidoreductase, encoded by SA55_RS21360.